Burkholderia.gladioli_10_model (LanCong07/maize): Murein Recycling
Organism: Burkholderia gladioli
9 reactions.
The model file names no subsystems; reactions are grouped by the subsystem or pathway that their identifiers have in BiGG, VMH, KEGG or MetaCyc, so a group may be only a fragment of its pathway.

- H2O + Two disacharide linked murein units, tripeptide crosslinked tetrapeptide (A2pm->D-ala) (middle of chain) => Two linked disacharide tetrapeptide and tripeptide murein units (uncrosslinked, middle of chain) in the periplasm. Murein D,D-endopeptidase (murein3px4p) (periplasm), no gene assigned.
- Two linked disacharide tetrapeptide and tripeptide murein units (uncrosslinked, middle of chain) => N-Acetyl-D-glucosamine(anhydrous)N-Acetylmuramyl-tripeptide + N-Acetyl-D-glucosamine(anhydrous)N-Acetylmuramyl-tetrapeptide in the periplasm. Murein lytic transglycosylase (murein4p3p) (periplasm), no gene assigned.
- N-Acetyl-D-glucosamine(anhydrous)N-Acetylmuramyl-tripeptide + H2O => L-alanine-D-glutamate-meso-2,6-diaminoheptanedioate + N-Acetyl-D-glucosamine(anhydrous)N-Acetylmuramic acid in the periplasm. N-Acetyl-D-glucosamine(anhydrous)N-Acetylmuramyl-tripeptide amidase (periplasm), no gene assigned.
- N-Acetyl-D-glucosamine(anhydrous)N-Acetylmuramyl-tetrapeptide + H2O => L-alanine-D-glutamate-meso-2,6-diaminoheptanedioate-D-alanine + N-Acetyl-D-glucosamine(anhydrous)N-Acetylmuramic acid in the periplasm. N-Acetyl-D-glucosamine(anhydrous)N-Acetylmuramyl-tetrapeptide amidase (periplasm), no gene assigned.
- L-alanine-D-glutamate-meso-2,6-diaminoheptanedioate-D-alanine [periplasm] + ATP [cytosol] + H2O [cytosol] => L-alanine-D-glutamate-meso-2,6-diaminoheptanedioate-D-alanine [cytosol] + ADP [cytosol] + H+ [cytosol] + Phosphate [cytosol]. Tetrapeptide (LalaDgluMdapDala) transport via ABC system (periplasm), no gene assigned.
- L-alanine-D-glutamate-meso-2,6-diaminoheptanedioate-D-alanine + ATP + UDP-N-acetylmuramate => ADP + H+ + Phosphate + UDP-N-acetylmuramoyl-L-alanyl-D-gamma-glutamyl-meso-2,6-diaminopimelate-D-alanine in the cytosol. UDP-N-acetylmuramate:L-alanyl-gamma-D-glutamyl-meso-diaminopimelate-D-alanine ligase, no gene assigned.
- H2O + UDP-N-acetylmuramoyl-L-alanyl-D-gamma-glutamyl-meso-2,6-diaminopimelate-D-alanine => D-Alanine + UDP-N-acetylmuramoyl-L-alanyl-D-gamma-glutamyl-meso-2,6-diaminopimelate in the cytosol. UDP-N-acetylmuramoyl-L-alanyl-D-gamma-glutamyl-meso-2,6-diaminopimelate-D-alanine L,D-carboxypeptidase, no gene assigned.
- H2O + Two disacharide linked murein units, tripeptide crosslinked tripeptide (A2pm->A2pm) (middle of chain) => Two linked disacharide tripeptide murein units (uncrosslinked, middle of chain) in the periplasm. Murein L,D-endopeptidase (murein3px3p) (periplasm), no gene assigned.
- Two linked disacharide tripeptide murein units (uncrosslinked, middle of chain) => 2 N-Acetyl-D-glucosamine(anhydrous)N-Acetylmuramyl-tripeptide in the periplasm. Murein lytic transglycosylase (murein3p3p) (periplasm), no gene assigned.